Pyrimidine metabolism - Hydrogenophaga sp. PBC
KEGG pathway hyb00240
Organism: Hydrogenophaga sp. PBC (Prokaryotes > Bacteria > Betaproteobacteria > Hydrogenophaga)
The steps and any description are KEGG's general ones. This genome's genes are matched to them by orthology.
Class: Metabolism > Nucleotide metabolism

Pyrimidine deoxyribonucleotide biosynthesis, UDP => dTTP (module M00938, complete in this genome)
1) UDP => dUDP. dUDP + Thioredoxin disulfide + H2O <=> Thioredoxin + UDP (R02018, EC 1.17.4.1). Catalysed by ribonucleoside-diphosphate reductase alpha chain: Q5W_04230, Q5W_02780; ribonucleoside-diphosphate reductase beta chain: Q5W_02775.
2) dUDP <=> dUTP. ATP + dUDP <=> ADP + dUTP (R02331, EC 2.7.4.6). Catalysed by nucleoside-diphosphate kinase: Q5W_11780.
3) dUTP => dUMP. dUTP + H2O <=> dUMP + Diphosphate (R02100, EC 3.6.1.23). Catalysed by dUTP diphosphatase: Q5W_05235.
4) dUMP => dTMP. dUMP + 5,10-Methylenetetrahydrofolate <=> Dihydrofolate + dTMP (R02101, EC 2.1.1.45). Catalysed by thymidylate synthase: Q5W_06675.
5) dTMP => dTDP. ATP + dTMP <=> ADP + dTDP (R02094, EC 2.7.4.9). Catalysed by dTMP kinase: Q5W_09570.
6) dTDP <=> dTTP. ATP + dTDP <=> ADP + dTTP (R02093, EC 2.7.4.6). Catalysed by nucleoside-diphosphate kinase: Q5W_11780.

Pyrimidine ribonucleotide biosynthesis, UMP => UDP/UTP,CDP/CTP (module M00052, complete in this genome)
1) UMP <=> UDP. ATP + UMP <=> ADP + UDP (R00158, EC 2.7.4.22). Catalysed by uridylate kinase: Q5W_12045.
2) UDP <=> UTP. ATP + UDP <=> ADP + UTP (R00156, EC 2.7.4.6). Catalysed by nucleoside-diphosphate kinase: Q5W_11780.
3) UTP => CTP. ATP + UTP + Ammonia <=> ADP + Orthophosphate + CTP (R00571, EC 6.3.4.2). Catalysed by CTP synthase: Q5W_12535. Alternatively: ATP + UTP + L-Glutamine + H2O <=> ADP + Orthophosphate + CTP + L-Glutamate (R00573, EC 6.3.4.2). Catalysed by CTP synthase: Q5W_12535.
4) CTP <=> CDP. ATP + CDP <=> ADP + CTP (R00570, EC 2.7.4.6). Catalysed by nucleoside-diphosphate kinase: Q5W_11780.

Deoxyribonucleotide biosynthesis, ADP/GDP/CDP/UDP => dATP/dGTP/dCTP/dUTP (module M00053, complete in this genome)
1) ADP => dADP. dADP + Thioredoxin disulfide + H2O <=> Thioredoxin + ADP (R02017, EC 1.17.4.1). Catalysed by ribonucleoside-diphosphate reductase alpha chain: Q5W_04230, Q5W_02780; ribonucleoside-diphosphate reductase beta chain: Q5W_02775.
2) dADP => dATP. ATP + dADP <=> ADP + dATP (R01137, EC 2.7.4.6). Catalysed by nucleoside-diphosphate kinase: Q5W_11780.
3) New starting compound: GDP => dGDP. dGDP + Thioredoxin disulfide + H2O <=> GDP + Thioredoxin (R02019, EC 1.17.4.1). Catalysed by ribonucleoside-diphosphate reductase alpha chain: Q5W_04230, Q5W_02780; ribonucleoside-diphosphate reductase beta chain: Q5W_02775.
4) dGDP => dGTP. ATP + dGDP <=> ADP + dGTP (R01857, EC 2.7.4.6). Catalysed by nucleoside-diphosphate kinase: Q5W_11780.
5) New starting compound: CDP => dCDP. dCDP + Thioredoxin disulfide + H2O <=> Thioredoxin + CDP (R02024, EC 1.17.4.1). Catalysed by ribonucleoside-diphosphate reductase alpha chain: Q5W_04230, Q5W_02780; ribonucleoside-diphosphate reductase beta chain: Q5W_02775.
6) dCDP <=> dCTP. ATP + dCDP <=> ADP + dCTP (R02326, EC 2.7.4.6). Catalysed by nucleoside-diphosphate kinase: Q5W_11780.
7) New starting compound: UDP => dUDP. Reaction R02018 (Q5W_04230, Q5W_02780, Q5W_02775), as in step 1 of module M00938.
8) dUDP <=> dUTP. Reaction R02331 (Q5W_11780), as in step 2 of module M00938.

De novo pyrimidine biosynthesis, glutamine (+ PRPP) => UMP (module M00051, partly present)
1) L-Glutamine => Carbamoyl phosphate. 2 ATP + L-Glutamine + HCO3- + H2O <=> 2 ADP + Orthophosphate + L-Glutamate + Carbamoyl phosphate (R00575, EC 6.3.5.5). Catalysed by carbamoyl-phosphate synthase large subunit: Q5W_11965; carbamoyl-phosphate synthase small subunit: Q5W_11975.
2) Carbamoyl phosphate => N-Carbamoyl-L-aspartate. Carbamoyl phosphate + L-Aspartate <=> Orthophosphate + N-Carbamoyl-L-aspartate (R01397, EC 2.1.3.2). Catalysed by aspartate carbamoyltransferase catalytic subunit: Q5W_16055.
3) N-Carbamoyl-L-aspartate <=> (S)-Dihydroorotate. (S)-Dihydroorotate + H2O <=> N-Carbamoyl-L-aspartate (R01993, EC 3.5.2.3). Catalysed by dihydroorotase: Q5W_16045, Q5W_16775.
4) (S)-Dihydroorotate <=> Orotate. (S)-Dihydroorotate + Quinone <=> Orotate + Hydroquinone (R01868, EC 1.3.5.2). Catalysed by dihydroorotate dehydrogenase: Q5W_07790.
5) Orotate + 5-Phospho-alpha-D-ribose 1-diphosphate <=> Orotidine 5'-phosphate. Orotidine 5'-phosphate + Diphosphate <=> Orotate + 5-Phospho-alpha-D-ribose 1-diphosphate (R01870, EC 2.4.2.10). Catalysed by orotate phosphoribosyltransferase: Q5W_21600.
6) Orotidine 5'-phosphate => UMP. Orotidine 5'-phosphate <=> UMP + CO2 (R00965, EC 4.1.1.23). Catalysed by orotidine-5'-phosphate decarboxylase: Q5W_19020.

Pyrimidine degradation, uracil => beta-alanine, thymine => 3-aminoisobutanoate (module M00046, partly present)
1) Uracil <=> 5,6-Dihydrouracil. Reaction R00978 or R00977. No gene is listed for this step.
2) 5,6-Dihydrouracil <=> 3-Ureidopropionate. 5,6-Dihydrouracil + H2O <=> 3-Ureidopropionate (R02269, EC 3.5.2.2). Catalysed by dihydropyrimidinase: Q5W_22880.
3) 3-Ureidopropionate => beta-Alanine. 3-Ureidopropionate + H2O <=> beta-Alanine + CO2 + Ammonia (R00905, EC 3.5.1.6). Catalysed by beta-ureidopropionase / N-carbamoyl-L-amino-acid hydrolase: Q5W_15085.
4) New starting compound: Thymine <=> (R)-5,6-Dihydrothymine. Reaction R01415 or R11026. No gene is listed for this step.
5) (R)-5,6-Dihydrothymine <=> (R)-3-Ureidoisobutyrate. (R)-5,6-Dihydrothymine + H2O <=> (R)-3-Ureidoisobutyrate (R03055, EC 3.5.2.2). Catalysed by dihydropyrimidinase: Q5W_22880.
6) (R)-3-Ureidoisobutyrate => (R)-3-Amino-2-methylpropanoate. (R)-3-Ureidoisobutyrate + H2O <=> (R)-3-Amino-2-methylpropanoate + CO2 + Ammonia (R04666, EC 3.5.1.6). Catalysed by beta-ureidopropionase / N-carbamoyl-L-amino-acid hydrolase: Q5W_15085.

Further reactions
Uracil => (Z)-3-Ureidoacrylate peracid. Uracil + Reduced FMN + Oxygen <=> (Z)-3-Ureidoacrylate peracid + FMN (R09936, EC 1.14.99.46). Catalysed by flavin reductase: Q5W_04360.
3-Oxopropanoate => 3-Hydroxypropanoate. 3-Hydroxypropanoate + NADP+ <=> 3-Oxopropanoate + NADPH + H+ (R09289, EC 1.1.1.-). Catalysed by 3-hydroxypropanoate dehydrogenase: Q5W_09275.
Uracil => UMP. UMP + Diphosphate <=> Uracil + 5-Phospho-alpha-D-ribose 1-diphosphate (R00966, EC 2.4.2.9). Catalysed by uracil phosphoribosyltransferase: Q5W_02815; pyrimidine operon attenuation protein / uracil phosphoribosyltransferase: Q5W_16060.
UMP => Uridine. UMP + H2O <=> Uridine + Orthophosphate (R00963, EC 3.1.3.5). Catalysed by 5'-nucleotidase: Q5W_01930; 5'/3'-nucleotidase: Q5W_08175; 5'-nucleotidase / UDP-sugar diphosphatase: Q5W_14125.
Uridine <=> Uracil. Uridine + Orthophosphate <=> Uracil + alpha-D-Ribose 1-phosphate (R01876, EC 2.4.2.2). Catalysed by purine/pyrimidine-nucleoside phosphorylase: Q5W_03840.
dUMP => dUDP. ATP + dUMP <=> ADP + dUDP (R02098, EC 2.7.4.9). Catalysed by dTMP kinase: Q5W_09570.
dUMP => Deoxyuridine. dUMP + H2O <=> Deoxyuridine + Orthophosphate (R02102, EC 3.1.3.5). Catalysed by 5'-nucleotidase: Q5W_01930; 5'/3'-nucleotidase: Q5W_08175; 5'-nucleotidase / UDP-sugar diphosphatase: Q5W_14125.
Deoxyuridine <=> Uracil. Deoxyuridine + Orthophosphate <=> Uracil + 2-Deoxy-D-ribose 1-phosphate (R02484, EC 2.4.2.4). Catalysed by thymidine phosphorylase: Q5W_09930.
dTMP => Thymidine. dTMP + H2O <=> Thymidine + Orthophosphate (R01569, EC 3.1.3.5). Catalysed by 5'-nucleotidase: Q5W_01930; 5'/3'-nucleotidase: Q5W_08175; 5'-nucleotidase / UDP-sugar diphosphatase: Q5W_14125.
Thymidine <=> Thymine + 2-Deoxy-D-ribose 1-phosphate. Thymidine + Orthophosphate <=> Thymine + 2-Deoxy-D-ribose 1-phosphate (R01570, EC 2.4.2.2, 2.4.2.4). Catalysed by thymidine phosphorylase: Q5W_09930; purine/pyrimidine-nucleoside phosphorylase: Q5W_03840.
dTTP => dTMP. dTTP + H2O <=> dTMP + Diphosphate (R11323, EC 3.6.1.-). Catalysed by nucleoside triphosphate pyrophosphatase: Q5W_11010.
UTP => UMP. UTP + H2O <=> UMP + Diphosphate (R00662, EC 3.6.1.-). Catalysed by nucleoside triphosphate pyrophosphatase: Q5W_11010.
CTP => CMP. CTP + H2O <=> CMP + Diphosphate (R00515, EC 3.6.1.-). Catalysed by nucleoside triphosphate pyrophosphatase: Q5W_11010.
Cytosine => Uracil. Cytosine + H2O <=> Uracil + Ammonia (R00974, EC 3.5.4.1). Catalysed by cytosine/creatinine deaminase: Q5W_20850.
Cytosine <=> Cytidine. Cytidine + Orthophosphate <=> Cytosine + alpha-D-Ribose 1-phosphate (R02296, EC 2.4.2.2). Catalysed by purine/pyrimidine-nucleoside phosphorylase: Q5W_03840.
CMP => Cytidine. CMP + H2O <=> Cytidine + Orthophosphate (R00511, EC 3.1.3.5). Catalysed by 5'-nucleotidase: Q5W_01930; 5'/3'-nucleotidase: Q5W_08175; 5'-nucleotidase / UDP-sugar diphosphatase: Q5W_14125.
dCMP => Deoxycytidine. dCMP + H2O <=> Deoxycytidine + Orthophosphate (R01664, EC 3.1.3.5). Catalysed by 5'-nucleotidase: Q5W_01930; 5'/3'-nucleotidase: Q5W_08175; 5'-nucleotidase / UDP-sugar diphosphatase: Q5W_14125.
2'-Deoxy-5-hydroxymethylcytidine-5'-diphosphate => 2'-Deoxy-5-hydroxymethylcytidine-5'-triphosphate. 2'-Deoxy-5-hydroxymethylcytidine-5'-diphosphate + ATP <=> 2'-Deoxy-5-hydroxymethylcytidine-5'-triphosphate + ADP (R00139, EC 2.7.4.6). Catalysed by nucleoside-diphosphate kinase: Q5W_11780.
dCTP => dUTP. dCTP + H2O <=> dUTP + Ammonia (R02325, EC 3.5.4.13). Catalysed by dCTP deaminase: Q5W_03575.
5-Methylcytosine => Thymine. 5-Methylcytosine + H2O <=> Thymine + Ammonia (R01411, EC 3.5.4.1). Catalysed by cytosine/creatinine deaminase: Q5W_20850.
3'-UMP => Uridine. 3'-UMP + H2O <=> Uridine + Orthophosphate (R01877, EC 3.1.3.6). Catalysed by 5'/3'-nucleotidase: Q5W_08175.
3'-CMP => Cytidine. 3'-CMP + H2O <=> Cytidine + Orthophosphate (R02370, EC 3.1.3.6). Catalysed by 5'/3'-nucleotidase: Q5W_08175.

Modules complete in this genome
Pyrimidine ribonucleotide biosynthesis, UMP => UDP/UTP,CDP/CTP (M00052)
Deoxyribonucleotide biosynthesis, ADP/GDP/CDP/UDP => dATP/dGTP/dCTP/dUTP (M00053)
Pyrimidine deoxyribonucleotide biosynthesis, UDP => dTTP (M00938)
